One subsystem of SRR9205586.asm1 (Gibbons-Lab/2021_microbiome_course_data), a genome-scale metabolic model of an organism or community that the file does not name: 95 reactions and 3 genes.
The model file names no subsystems; reactions are grouped by the subsystem or pathway that their identifiers have in BiGG, VMH, KEGG or MetaCyc, so a group may be only a fragment of its pathway.

1. 3 Hydroxyacyl ACPCoA Transacylase
   (R)-3-Hydroxyoctanoyl-[acyl-carrier protein] + CoA <=> Acyl carrier protein + (R)-Hydroxyoctanoyl-CoA  (cytosol)
   MetaNetX MNXR94875

2. 3 hydroxyacyl Coa dehydratase   3R  3 hydroxyoctanoyl CoA
   (R)-Hydroxyoctanoyl-CoA <=> H2O + Trans-Oct-2-enoyl-CoA  (cytosol)
   Genes: k141_31_63

3. R hydroxy acyl CoA thioesterase  C80
   (R)-Hydroxyoctanoyl-CoA + H2O => 3 hydroxyoctanoic acid + CoA + H+  (cytosol)

4. R 3 Hydroxyacid Acyl CoA Synthetase  C80
   3 hydroxyoctanoic acid + ATP + CoA => (R)-Hydroxyoctanoyl-CoA + AMP + Diphosphate  (cytosol)
   Genes: k141_58_366

5. 3R  3 Hydroxyacyl CoANADP oxidoreductase, EC 1.1.1.36
   3-Oxooctanoyl-CoA + H+ + NADPH <=> (R)-Hydroxyoctanoyl-CoA + NADP+  (cytosol)
   Genes: k141_30_180
   MetaNetX MNXR104024

6. R 3 Hydroxyacid Acyl CoA Synthetase  C40
   ATP + (R)-3-Hydroxybutanoate + CoA => (R)-3-Hydroxybutyryl-CoA + AMP + Diphosphate  (cytosol)
   Genes: k141_58_366

7. 3R  3 Hydroxyacyl CoANADP oxidoreductase, EC 1.1.1.36
   3-Oxodecanoyl-CoA + H+ + NADPH <=> (R)-Hydroxydecanoyl-CoA + NADP+  (cytosol)
   Genes: k141_30_180
   MetaNetX MNXR104020

8. 3 hydroxyacyl Coa dehydratase   3R  3 hydroxydecanoyl CoA
   (R)-Hydroxydecanoyl-CoA <=> Trans-Dec-2-enoyl-CoA + H2O  (cytosol)
   Genes: k141_31_63

9. R hydroxy acyl CoA thioesterase  C100
   (R)-Hydroxydecanoyl-CoA + H2O => 3 hydroxydecanoic acid + CoA + H+  (cytosol)

10. R 3 Hydroxyacid Acyl CoA Synthetase  C100
   3 hydroxydecanoic acid + ATP + CoA => (R)-Hydroxydecanoyl-CoA + AMP + Diphosphate  (cytosol)
   Genes: k141_58_366

11. 3R  3 Hydroxyacyl CoANADP oxidoreductase
   3 oxo 4Z decenoyl CoA + H+ + NADPH <=> 3 Hydroxy 4Z decenoyl CoA + NADP+  (cytosol)
   Genes: k141_30_180

12. 3 hydroxyacyl Coa dehydratase   R  3 hydroxy  4Z  decenyl CoA
   3 Hydroxy 4Z decenoyl CoA <=> 2 trans 4 cis decadienoyl CoA + H2O  (cytosol)
   Genes: k141_31_63

13. R hydroxy phenyl acyl CoA thioesterase  C101
   3 Hydroxy 4Z decenoyl CoA + H2O => 3 Hydroxy 4Z decenic acid + CoA + H+  (cytosol)

14. R 3 Hydroxyacid Acyl CoA Synthetase  C101
   3 Hydroxy 4Z decenic acid + ATP + CoA => 3 Hydroxy 4Z decenoyl CoA + AMP + Diphosphate  (cytosol)
   Genes: k141_58_366

15. R  Hydroxyacyl CoANADP oxidoreductase
   3-Oxododecanoyl-CoA + H+ + NADPH <=> (R)-3-Hydroxydodecanoyl-CoA + NADP+  (cytosol)
   Genes: k141_30_180
   Rhea 45848, 45849; MetaNetX MNXR104021

16. 3 hydroxyacyl Coa dehydratase   3R  3 hydroxydodecanoyl CoA
   (R)-3-Hydroxydodecanoyl-CoA <=> Trans-Dodec-2-enoyl-CoA + H2O  (cytosol)
   Genes: k141_31_63

17. R hydroxy acyl CoA thioesterase  C120
   (R)-3-Hydroxydodecanoyl-CoA + H2O => 3 Hydroxydodecanoic acid + CoA + H+  (cytosol)

18. R 3 Hydroxyacid Acyl CoA Synthetase  C120
   3 Hydroxydodecanoic acid + ATP + CoA => (R)-3-Hydroxydodecanoyl-CoA + AMP + Diphosphate  (cytosol)
   Genes: k141_58_366

19. R  Hydroxyacyl CoANADP oxidoreductase
   3 oxo 5Z dodedecenyl CoA + H+ + NADPH <=> (R)-Hydroxydodecanoyl-5-en-CoA + NADP+  (cytosol)
   Genes: k141_30_180

20. 3 hydroxyacyl Coa dehydratase   3R  3 hydroxy  5Z  dodedecenyl CoA
   (R)-Hydroxydodecanoyl-5-en-CoA <=> Trans cis dodedeca 2 5 dienoyl CoA + H2O  (cytosol)
   Genes: k141_31_63

21. R hydroxy acyl CoA thioesterase  C121
   (R)-Hydroxydodecanoyl-5-en-CoA + H2O => 3 Hydroxydodecanoic 5 en acid + CoA + H+  (cytosol)

22. R 3 Hydroxyacid Acyl CoA Synthetase  C121
   3 Hydroxydodecanoic 5 en acid + ATP + CoA => (R)-Hydroxydodecanoyl-5-en-CoA + AMP + Diphosphate  (cytosol)
   Genes: k141_58_366

23. R  Hydroxyacyl CoANADP oxidoreductase
   3 oxo 6Z dodedecenyl CoA + H+ + NADPH <=> 3 hydroxy 6Z dodedecenyl CoA + NADP+  (cytosol)
   Genes: k141_30_180

24. 3 hydroxyacyl Coa dehydratase   R  3 hydroxy  6Z  dodedecenyl CoA
   3 hydroxy 6Z dodedecenyl CoA <=> Trans cis dodedec 2 6 dienoyl CoA + H2O  (cytosol)
   Genes: k141_31_63

25. R hydroxy acyl CoA thioesterase  C121d6
   3 hydroxy 6Z dodedecenyl CoA + H2O => 3 Hydroxydodecanoic 6 en acid + CoA + H+  (cytosol)

26. R 3 Hydroxyacid Acyl CoA Synthetase  C121d6
   3 Hydroxydodecanoic 6 en acid + ATP + CoA => 3 hydroxy 6Z dodedecenyl CoA + AMP + Diphosphate  (cytosol)
   Genes: k141_58_366

27. 3R  3 Hydroxyacyl CoANADP oxidoreductase, EC 1.1.1.36
   3-Oxotetradecanoyl-CoA + H+ + NADPH <=> (R)-3-hydroxytetradecanoyl-coa + NADP+  (cytosol)
   Genes: k141_30_180
   MetaNetX MNXR104022

28. 3 hydroxyacyl Coa dehydratase   3R  3 hydroxytetradecanoyl CoA
   (R)-3-hydroxytetradecanoyl-coa <=> H2O + Trans-Tetradec-2-enoyl-CoA  (cytosol)
   Genes: k141_31_63

29. R hydroxy acyl CoA thioesterase  C140
   (R)-3-hydroxytetradecanoyl-coa + H2O => 3 Hydroxytetradecanoic acid + CoA + H+  (cytosol)

30. R 3 Hydroxyacid Acyl CoA Synthetase  C140
   3 Hydroxytetradecanoic acid + ATP + CoA => (R)-3-hydroxytetradecanoyl-coa + AMP + Diphosphate  (cytosol)
   Genes: k141_58_366

31. R  Hydroxyacyl CoANADP oxidoreductase
   3 oxo 5Z tetradecenyl CoA + H+ + NADPH <=> 3 hydroxy 5Z tetradecenyl CoA + NADP+  (cytosol)
   Genes: k141_30_180

32. 3 hydroxyacyl Coa dehydratase   3R  3 hydroxy  5Z  tetradecenyl CoA
   3 hydroxy 5Z tetradecenyl CoA <=> H2O + Trans cis tetradeca 2 5 dienoyl CoA  (cytosol)
   Genes: k141_31_63

33. R hydroxy acyl CoA thioesterase  C141
   3 hydroxy 5Z tetradecenyl CoA + H2O => 3 hydroxy 5Z tetradecenic acid + CoA + H+  (cytosol)

34. R 3 Hydroxyacid Acyl CoA Synthetase  C141
   3 hydroxy 5Z tetradecenic acid + ATP + CoA => 3 hydroxy 5Z tetradecenyl CoA + AMP + Diphosphate  (cytosol)
   Genes: k141_58_366

35. R  Hydroxyacyl CoANADP oxidoreductase
   3 oxo 7Z tetradecenyl CoA + H+ + NADPH <=> (R)-3-hydroxy-cis-myristol-7-eoyl-CoA + NADP+  (cytosol)
   Genes: k141_30_180

36. 3 hydroxyacyl Coa dehydratase   3R  3 hydroxy  7Z  tetradecenyl CoA
   (R)-3-hydroxy-cis-myristol-7-eoyl-CoA <=> H2O + Trans cis tetradeca 2 7 dienoyl CoA  (cytosol)
   Genes: k141_31_63

37. R hydroxy acyl CoA thioesterase  C141
   (R)-3-hydroxy-cis-myristol-7-eoyl-CoA + H2O => 3 hydroxy cis myristol 7 en + CoA + H+  (cytosol)

38. R 3 Hydroxyacid Acyl CoA Synthetase  C141
   3 hydroxy cis myristol 7 en + ATP + CoA => (R)-3-hydroxy-cis-myristol-7-eoyl-CoA + AMP + Diphosphate  (cytosol)
   Genes: k141_58_366

39. R  Hydroxyacyl CoANADP oxidoreductase
   3 oxo 5Z 8Z tetradec dienyl CoA + H+ + NADPH <=> 3 hydroxy 5Z 8Z tetradecedienyl CoA + NADP+  (cytosol)
   Genes: k141_30_180

40. 3 hydroxyacyl Coa dehydratase   3R  3 hydroxy 5Z 8Z  tetradecedienyl CoA
   3 hydroxy 5Z 8Z tetradecedienyl CoA <=> H2O + Trans cis cis tetradec 2 5 8 trienoyl CoA  (cytosol)
   Genes: k141_31_63

41. R hydroxy acyl CoA thioesterase  C142
   3 hydroxy 5Z 8Z tetradecedienyl CoA + H2O => 3 hydroxy 5Z 8Z tetradecedienic acid + CoA + H+  (cytosol)

42. R 3 Hydroxyacid Acyl CoA Synthetase  C142
   3 hydroxy 5Z 8Z tetradecedienic acid + ATP + CoA => 3 hydroxy 5Z 8Z tetradecedienyl CoA + AMP + Diphosphate  (cytosol)
   Genes: k141_58_366

43. 3R  3 Hydroxyacyl CoANADP oxidoreductase, EC 1.1.1.36
   3-Oxohexanoyl-CoA + H+ + NADPH <=> (R)-Hydroxyhexanoyl-CoA + NADP+  (cytosol)
   Genes: k141_30_180
   MetaNetX MNXR104023

44. 3 hydroxyacyl Coa dehydratase   3R  3 hydroxyhexanoyl CoA
   (R)-Hydroxyhexanoyl-CoA <=> H2O + Trans-Hex-2-enoyl-CoA  (cytosol)
   Genes: k141_31_63

45. R hydroxy acyl CoA thioesterase  C60
   (R)-Hydroxyhexanoyl-CoA + H2O => 3 hydroxyhexanoic acid + CoA + H+  (cytosol)

46. R 3 Hydroxyacid Acyl CoA Synthetase  C60
   3 hydroxyhexanoic acid + ATP + CoA => (R)-Hydroxyhexanoyl-CoA + AMP + Diphosphate  (cytosol)
   Genes: k141_58_366

47. 3R  3 Hydroxyacyl CoANADP oxidoreductase
   3 oxoheptanoyl CoA + H+ + NADPH <=> 3 Hydroxyheptanoyl CoA + NADP+  (cytosol)
   Genes: k141_30_180

48. 3 hydroxyacyl Coa dehydratase   3R  3 hydroxyheptanoyl CoA
   3 Hydroxyheptanoyl CoA <=> H2O + Hep 2 enoyl CoA  (cytosol)
   Genes: k141_31_63

49. R hydroxy acyl CoA thioesterase  C70
   3 Hydroxyheptanoyl CoA + H2O => 3 hydroxyheptanoic acid + CoA + H+  (cytosol)

50. R 3 Hydroxyacid Acyl CoA Synthetase  C70
   3 hydroxyheptanoic acid + ATP + CoA => 3 Hydroxyheptanoyl CoA + AMP + Diphosphate  (cytosol)
   Genes: k141_58_366

51. 3R  3 Hydroxyacyl CoANADP oxidoreductase
   3 Oxononanoyl CoA + H+ + NADPH <=> 3 Hydroxynonanoyl CoA + NADP+  (cytosol)
   Genes: k141_30_180

52. 3 hydroxyacyl Coa dehydratase   3R  3 hydroxynonanoyl CoA
   3 Hydroxynonanoyl CoA <=> H2O + Nona 2 enoyl CoA  (cytosol)
   Genes: k141_31_63

53. R hydroxy acyl CoA thioesterase  C90
   3 Hydroxynonanoyl CoA + H2O => 3 hydroxynonanoic acid + CoA + H+  (cytosol)

54. R 3 Hydroxyacid Acyl CoA Synthetase  C90
   3 hydroxynonanoic acid + ATP + CoA => 3 Hydroxynonanoyl CoA + AMP + Diphosphate  (cytosol)
   Genes: k141_58_366

55. R  Hydroxyacyl CoANADP oxidoreductase
   3 Oxophenyldecanoyl CoA + H+ + NADPH <=> 3 Hydroxyphenyldecanoyl CoA + NADP+  (cytosol)
   Genes: k141_30_180

56. 3 hydroxyacyl Coa dehydratase   3R  3 hydroxyphenyldecanoyl CoA
   3 Hydroxyphenyldecanoyl CoA <=> H2O + Phenyl deca 2 enoyl CoA  (cytosol)
   Genes: k141_31_63

57. R hydroxy phenyl acyl CoA thioesterase  Phenyl C100
   3 Hydroxyphenyldecanoyl CoA + H2O => 3 Hydroxy 10 phenyldecanoic acid + CoA + H+  (cytosol)

58. R 3 Hydroxyacid Acyl CoA Synthetase  Phenyl C100
   3 Hydroxy 10 phenyldecanoic acid + ATP + CoA => 3 Hydroxyphenyldecanoyl CoA + AMP + Diphosphate  (cytosol)
   Genes: k141_58_366

59. R  Hydroxyacyl CoANADP oxidoreductase
   3 Oxophenylbutanoyl CoA + H+ + NADPH <=> 3 Hydroxyphenylbutanoyl CoA + NADP+  (cytosol)
   Genes: k141_30_180

60. 3 hydroxyacyl Coa dehydratase   3R  3 hydroxyphenylbutanoyl CoA
   3 Hydroxyphenylbutanoyl CoA <=> H2O + 4 Phenyl but 2 enoyl CoA  (cytosol)
   Genes: k141_31_63

61. R hydroxy phenyl acyl CoA thioesterase  Phenyl C40
   3 Hydroxyphenylbutanoyl CoA + H2O => 3 Hydroxyphenylbutanoic acid + CoA + H+  (cytosol)

62. R 3 Hydroxyacid Acyl CoA Synthetase  Phenyl C40
   3 Hydroxyphenylbutanoic acid + ATP + CoA => 3 Hydroxyphenylbutanoyl CoA + AMP + Diphosphate  (cytosol)
   Genes: k141_58_366

63. R  Hydroxyacyl CoANADP oxidoreductase
   3 Oxophenylpentanoyl CoA + H+ + NADPH <=> 3 Hydroxyphenylpentanoyl CoA + NADP+  (cytosol)
   Genes: k141_30_180

64. 3 hydroxyacyl Coa dehydratase   3R  3 hydroxyphenylpentanoyl CoA
   3 Hydroxyphenylpentanoyl CoA <=> H2O + Phenyl pent 2 enoyl CoA  (cytosol)
   Genes: k141_31_63

65. R hydroxy phenyl acyl CoA thioesterase  Phenyl C50
   3 Hydroxyphenylpentanoyl CoA + H2O => 3 Hydroxy 5 phenylpentanoic acic + CoA + H+  (cytosol)

66. R 3 Hydroxyacid Acyl CoA Synthetase  Phenyl C50
   3 Hydroxy 5 phenylpentanoic acic + ATP + CoA => 3 Hydroxyphenylpentanoyl CoA + AMP + Diphosphate  (cytosol)
   Genes: k141_58_366

67. R  Hydroxyacyl CoANADP oxidoreductase
   3 Oxophenylhexanoyl CoA + H+ + NADPH <=> 3 Hydroxyphenylhexanoyl CoA + NADP+  (cytosol)
   Genes: k141_30_180

68. 3 hydroxyacyl Coa dehydratase   3R  3 hydroxyphenylhexanoyl CoA
   3 Hydroxyphenylhexanoyl CoA <=> H2O + Phenyl hexa 2 enoyl CoA  (cytosol)
   Genes: k141_31_63

69. R hydroxy phenyl acyl CoA thioesterase  Phenyl C60
   3 Hydroxyphenylhexanoyl CoA + H2O => 3 Hydroxy 6 phenylhexanoic acid + CoA + H+  (cytosol)

70. R 3 Hydroxyacid Acyl CoA Synthetase  Phenyl C60
   3 Hydroxy 6 phenylhexanoic acid + ATP + CoA => 3 Hydroxyphenylhexanoyl CoA + AMP + Diphosphate  (cytosol)
   Genes: k141_58_366

71. R  Hydroxyacyl CoANADP oxidoreductase
   3 Oxophenylheptanoyl CoA + H+ + NADPH <=> 3 Hydroxyphenylheptanoyl CoA + NADP+  (cytosol)
   Genes: k141_30_180

72. 3 hydroxyacyl Coa dehydratase   3R  3 hydroxyphenylheptanoyl CoA
   3 Hydroxyphenylheptanoyl CoA <=> H2O + Phenyl hepta 2 enoyl CoA  (cytosol)
   Genes: k141_31_63

73. R hydroxy phenyl acyl CoA thioesterase  Phenyl C70
   3 Hydroxyphenylheptanoyl CoA + H2O => 3 Hydroxy 7 phenylheptanoic acid + CoA + H+  (cytosol)

74. R 3 Hydroxyacid Acyl CoA Synthetase  Phenyl C70
   3 Hydroxy 7 phenylheptanoic acid + ATP + CoA => 3 Hydroxyphenylheptanoyl CoA + AMP + Diphosphate  (cytosol)
   Genes: k141_58_366

75. R  Hydroxyacyl CoANADP oxidoreductase
   3 Oxophenyloctanoyl CoA + H+ + NADPH <=> 3 Hydroxyphenyloctanoyl CoA + NADP+  (cytosol)
   Genes: k141_30_180

76. 3 hydroxyacyl Coa dehydratase   3R  3 hydroxyphenyloctanoyl CoA
   3 Hydroxyphenyloctanoyl CoA <=> H2O + Phenyl octa 2 enoyl CoA  (cytosol)
   Genes: k141_31_63

77. R hydroxy phenyl acyl CoA thioesterase  Phenyl C80
   3 Hydroxyphenyloctanoyl CoA + H2O => 3 Hydroxy 8 phenyloctanoic acid + CoA + H+  (cytosol)

78. R 3 Hydroxyacid Acyl CoA Synthetase  Phenyl C80
   3 Hydroxy 8 phenyloctanoic acid + ATP + CoA => 3 Hydroxyphenyloctanoyl CoA + AMP + Diphosphate  (cytosol)
   Genes: k141_58_366

79. R  Hydroxyacyl CoANADP oxidoreductase
   3 Oxophenylnonanoyl CoA + H+ + NADPH <=> 3 Hydroxyphenylnonanoyl CoA + NADP+  (cytosol)
   Genes: k141_30_180

80. 3 hydroxyacyl Coa dehydratase   3R  3 hydroxyphenylnonanoyl CoA
   3 Hydroxyphenylnonanoyl CoA <=> H2O + Phenyl nona 2 enoyl CoA  (cytosol)
   Genes: k141_31_63

81. R hydroxy phenyl acyl CoA thioesterase  Phenyl C90
   3 Hydroxyphenylnonanoyl CoA + H2O => 3 Hydroxy 9 phenylnonanoic acid + CoA + H+  (cytosol)

82. R 3 Hydroxyacid Acyl CoA Synthetase  Phenyl C90
   3 Hydroxy 9 phenylnonanoic acid + ATP + CoA => 3 Hydroxyphenylnonanoyl CoA + AMP + Diphosphate  (cytosol)
   Genes: k141_58_366

83. R  Hydroxyacyl CoANADP oxidoreductase
   3 Oxo 6 acetylthiohexanoyl CoA + H+ + NADPH <=> 3 Hydroxy 6 acetylthiohexanoyl CoA + NADP+  (cytosol)
   Genes: k141_30_180

84. 3 hydroxyacyl Coa dehydratase   3R  3 hydroxy 6 acetylthiohexanoyl CoA
   3 Hydroxy 6 acetylthiohexanoyl CoA <=> 6 acetylthiohex 2 enoyl CoA + H2O  (cytosol)
   Genes: k141_31_63

85. R hydroxy acetylthio acyl CoA thioesterase  Acetylthio C60
   3 Hydroxy 6 acetylthiohexanoyl CoA + H2O => 3 Hydroxy 6acetylthiohexanoic acid + CoA + H+  (cytosol)

86. R 3 Hydroxyacid Acyl CoA Synthetase  Acetylthio C60
   3 Hydroxy 6acetylthiohexanoic acid + ATP + CoA => 3 Hydroxy 6 acetylthiohexanoyl CoA + AMP + Diphosphate  (cytosol)
   Genes: k141_58_366

87. R 3 Hydroxyacid Acyl CoA Synthetase  C160
   3 Hydroxyhexadecanoic acid + ATP + CoA => 3 Hydroxyhexadecanoyl CoA + AMP + Diphosphate  (cytosol)
   Genes: k141_58_366

88. 3 hydroxyacyl Coa dehydratase   3R  3 hydroxyhexadecanoyl CoA
   3 Hydroxyhexadecanoyl CoA <=> H2O + Trans-Hexadec-2-enoyl-CoA  (cytosol)
   Genes: k141_31_63

89. R hydroxy acyl CoA thioesterase  C160
   3 Hydroxyhexadecanoyl CoA + H2O => 3 Hydroxyhexadecanoic acid + CoA + H+  (cytosol)

90. R 3 Hydroxyacid Acyl CoA Synthetase  C50
   3 Hydroxypentanoic acid + ATP + CoA => 3 Hydroxpypentoyl CoA + AMP + Diphosphate  (cytosol)
   Genes: k141_58_366

91. 3 hydroxyacyl Coa dehydratase   3R  3 hydroxypentanoyl CoA
   3 Hydroxpypentoyl CoA <=> H2O + Pent-2-enoyl-CoA  (cytosol)
   Genes: k141_31_63

92. R hydroxy acyl CoA thioesterase  C50
   3 Hydroxpypentoyl CoA + H2O => 3 Hydroxypentanoic acid + CoA + H+  (cytosol)

93. R 3 Hydroxyacid Acyl CoA Synthetase  Acetylthio C40
   3 Hydroxy 4 acetylthiobutanoic acid + ATP + CoA => 3 Hydroxy 4 acetylthiobutanyl CoA + AMP + Diphosphate  (cytosol)
   Genes: k141_58_366

94. 3 hydroxyacyl Coa dehydratase   3R  3 hydroxy 4 acetylthiobutanoyl CoA
   3 Hydroxy 4 acetylthiobutanyl CoA <=> 4 acetylthiobut 2 enoyl CoA + H2O  (cytosol)
   Genes: k141_31_63

95. R hydroxy acetylthio acyl CoA thioesterase  Acetylthio C40
   3 Hydroxy 4 acetylthiobutanyl CoA + H2O => 3 Hydroxy 4 acetylthiobutanoic acid + CoA + H+  (cytosol)

Subsystem: PHAs Metabolism